# Cardiolipin Biosynthesis CL(18:1(9Z)/16:0/16:1(9Z)/20:3(11Z,14Z,17Z)) (SMP0214077)

Organism: Homo sapiens
Category: Metabolite Pathway / Metabolic

## Summary
Cardiolipin (CL) is an important component of the inner mitochondrial membrane where it constitutes about 20% of the total lipid composition. It is essential for the optimal function of numerous enzymes that are involved in mitochondrial energy metabolism (Wikipedia). Cardiolipin biosynthesis occurs mainly in the mitochondria, but there also exists an alternative synthesis route for CDP-diacylglycerol that takes place in the endoplasmic reticulum. This second route may supplement this pathway. All membrane-localized enzymes are coloured dark green in the image. First, dihydroxyacetone phosphate (or glycerone phosphate) from glycolysis is used by the cytosolic enzyme glycerol-3-phosphate dehydrogenase [NAD(+)] to synthesize sn-glycerol 3-phosphate. Second, the mitochondrial outer membrane enzyme glycerol-3-phosphate acyltransferase esterifies an acyl-group to the sn-1 position of sn-glycerol 3-phosphate to form 1-acyl-sn-glycerol 3-phosphate (lysophosphatidic acid or LPA). Third, the enzyme 1-acyl-sn-glycerol-3-phosphate acyltransferase converts LPA into phosphatidic acid (PA or 1,2-diacyl-sn-glycerol 3-phosphate) by esterifying an acyl-group to the sn-2 position of the glycerol backbone. PA is then transferred to the inner mitochondrial membrane to continue cardiolipin synthesis. Fourth, magnesium-dependent phosphatidate cytidylyltransferase catalyzes the conversion of PA into CDP-diacylglycerol. Fifth, CDP-diacylglycerol--glycerol-3-phosphate 3-phosphatidyltransferase synthesizes phosphatidylglycerophosphate (PGP). Sixth, phosphatidylglycerophosphatase and protein-tyrosine phosphatase dephosphorylates PGP to form phosphatidylglycerol (PG). Last, cardiolipin synthase catalyzes the synthesis of cardiolipin by transferring a phosphatidyl group from a second CDP-diacylglycerol to PG. It requires a divalent metal cation cofactor.

## Reactions among these elements
1. Cytidine triphosphate + PA(18:1(9Z)/16:0) => Pyrophosphate + CDP-DG(18:1(9Z)/16:0); catalysed by Phosphatidate cytidylyltransferase 2 (CDS2)
2. Dihydroxyacetone phosphate + NADH => Glycerol 3-phosphate + NAD; catalysed by Glycerol-3-phosphate dehydrogenase [NAD(+)], cytoplasmic (GPD1)
3. CDP-DG(18:1(9Z)/16:0) + Glycerol 3-phosphate => PGP(18:1(9Z)/16:0) + Cytidine monophosphate; catalysed by CDP-diacylglycerol--glycerol-3-phosphate 3-phosphatidyltransferase, mitochondrial (PGS1)
4. Oleoyl-CoA + Glycerol 3-phosphate => Coenzyme A + LysoPA(18:1(9Z)/0:0); catalysed by Glycerol-3-phosphate acyltransferase (GPAM), glycerol-3-phosphate acyltransferase

## Proteins
Glycerol-3-phosphate dehydrogenase [NAD(+)], cytoplasmic (GPD1, P21695); 1-Acyl-sn-glycerol-3-phosphate acyltransferase epsilon (AGPAT5, Q9NUQ2); Phosphatidate cytidylyltransferase 2 (CDS2, O95674); CDP-diacylglycerol--glycerol-3-phosphate 3-phosphatidyltransferase, mitochondrial (PGS1, Q32NB8); Phosphatidylglycerophosphatase and protein-tyrosine phosphatase 1 (PTPMT1, Q8WUK0); Cardiolipin synthase (CRLS1, Q9UJA2); Glycerol-3-phosphate acyltransferase

## Genes in the diagram
GPAM

## Metabolites
CDP-DG(18:1(9Z)/16:0); Coenzyme A; Cytidine monophosphate; Cytidine triphosphate; Dihydroxyacetone phosphate; Glycerol 3-phosphate; Hydrogen Ion; LysoPA(18:1(9Z)/0:0); NAD; NADH; Oleoyl-CoA; PA(18:1(9Z)/16:0); PG(16:0/16:0); PGP(18:1(9Z)/16:0); Phosphate; Pyrophosphate; Water

## References
PMID 16678169, PMID 21173190, PMID 22409430, PMID 18238778, PMID 24549054, PMID 7772607, PMID 14702039, PMID 17974005